A KEGG organism pathway
Organism: Yersinia pseudotuberculosis YPIII (serotype O:3) (Prokaryotes > Bacteria > Enterobacteria > Yersinia)
Genes are placed on KEGG's reference pathway by orthology. The organism may not use every step.

Reactions
  L-Tyrosine <=> 3-(4-Hydroxyphenyl)pyruvate. L-Tyrosine + 2-Oxoglutarate <=> 3-(4-Hydroxyphenyl)pyruvate + L-Glutamate (R00734, EC 2.6.1.1, 2.6.1.57, 2.6.1.9). Catalysed by aspartate aminotransferase: YPK_2650; histidinol-phosphate aminotransferase: YPK_2527; aromatic-amino-acid transaminase: YPK_3853.
  Prephenate => 3-(4-Hydroxyphenyl)pyruvate. Prephenate + NAD+ <=> 3-(4-Hydroxyphenyl)pyruvate + CO2 + NADH + H+ (R01728, EC 1.3.1.12). Catalysed by chorismate mutase / prephenate dehydrogenase: YPK_3356.

Name of this pathway: Novobiocin biosynthesis - Yersinia pseudotuberculosis YPIII (serotype O:3)
KEGG pathway ypy00401
Class: Metabolism > Biosynthesis of other secondary metabolites
